Phenylalanine metabolism in Porphyromonas sp. HMSC065F10
Subsystem of 1739394.0 (lanl/friendlyNets), a genome-scale metabolic model of Porphyromonas sp. HMSC065F10. It holds 3 reactions and 3 genes.
The model file names no subsystems; reactions are grouped by the subsystem or pathway that their identifiers have in BiGG, VMH, KEGG or MetaCyc, so a group may be only a fragment of its pathway.

1. 2-phenylacetamide amidohydrolase (rxn01843_c0), EC 3.5.1.4
   2-Phenylacetamide + H2O + H+ ⇌ PACT + NH3  (cytosol)
   Genes: WP_070466107.1

2. acetaldehyde:NAD+ oxidoreductase (CoA-acetylating) (rxn00171_c0), EC 1.2.1.10
   Acetaldehyde + NAD + CoA ⇌ Acetyl-CoA + NADH + H+  (cytosol)
   Genes: WP_210394778.1

3. L-Phenylalanine:2-oxoglutarate aminotransferase (rxn00493_c0), EC 2.6.1.1, 2.6.1.5, 2.6.1.57
   2-Oxoglutarate + L-Phenylalanine ⇌ L-Glutamate + Phenylpyruvate  (cytosol)
   Genes: WP_083289903.1

Genes: WP_070466107.1, WP_210394778.1, WP_083289903.1